# Butanoate metabolism - Parageobacillus thermoglucosidasius DSM 2542
KEGG pathway ptl00650
Organism: Parageobacillus thermoglucosidasius DSM 2542 (Prokaryotes > Bacteria > Bacilli > Parageobacillus)
Projected from a reference pathway through KEGG orthologs, so not all of it need apply to this organism.
Class: Metabolism > Carbohydrate metabolism

[GABA (gamma-Aminobutyrate) shunt (module M00027, partly present)]
1. L-Glutamate => 4-Aminobutanoate. Reaction R00261. No gene is listed for this step.
2. 4-Aminobutanoate <=> Succinate semialdehyde. 4-Aminobutanoate + 2-Oxoglutarate <=> Succinate semialdehyde + L-Glutamate (R01648, EC 2.6.1.19). Catalysed by 4-aminobutyrate aminotransferase: AOT13_11330; 4-aminobutyrate aminotransferase / (S)-3-amino-2-methylpropionate transaminase / 5-aminovalerate transaminase: AOT13_11320.
3. Succinate semialdehyde => Succinate. Succinate semialdehyde + NAD+ + H2O <=> Succinate + NADH + H+ (R00713, EC 1.2.1.16). Catalysed by succinate-semialdehyde dehydrogenase / glutarate-semialdehyde dehydrogenase: gabD (AOT13_05395). Alternatively: Succinate semialdehyde + NADP+ + H2O <=> Succinate + NADPH + H+ (R00714, EC 1.2.1.16, 1.2.1.79). Catalysed by succinate-semialdehyde dehydrogenase / glutarate-semialdehyde dehydrogenase: gabD.

[Further reactions]
  Acetyl-CoA <=> Acetoacetyl-CoA. 2 Acetyl-CoA <=> CoA + Acetoacetyl-CoA (R00238, EC 2.3.1.9). Catalysed by acetyl-CoA C-acetyltransferase: AOT13_03585, AOT13_11050.
  (S)-3-Hydroxy-3-methylglutaryl-CoA => Acetoacetate + Acetyl-CoA. (S)-3-Hydroxy-3-methylglutaryl-CoA <=> Acetyl-CoA + Acetoacetate (R01360, EC 4.1.3.4). Catalysed by hydroxymethylglutaryl-CoA lyase: AOT13_13870.
  Acetoacetate => Acetoacetyl-CoA. ATP + Acetoacetate + CoA <=> AMP + Diphosphate + Acetoacetyl-CoA (R01357, EC 6.2.1.16). Catalysed by acetoacetyl-CoA synthetase: AOT13_14645.
  Methyl acetate => Methanol. Methyl acetate + H2O <=> Acetate + Methanol (R10705, EC 3.1.1.114). Catalysed by methyl acetate hydrolase: AOT13_06550.
  Succinate <=> Fumarate. Quinone + Succinate <=> Hydroquinone + Fumarate (R02164, EC 1.3.5.1). Catalysed by succinate dehydrogenase flavoprotein subunit: sdhA (AOT13_17790); succinate dehydrogenase iron-sulfur subunit: sdhB (AOT13_17785); succinate dehydrogenase cytochrome b subunit: AOT13_17795.
  (R)-Malate <=> Pyruvate. (R)-Malate + NAD+ <=> Pyruvate + CO2 + NADH + H+ (R00215, EC 1.1.1.83). Catalysed by tartrate dehydrogenase/decarboxylase / D-malate dehydrogenase: AOT13_03395.
  Pyruvate => Acetyl-CoA. Acetyl-CoA + Formate <=> CoA + Pyruvate (R00212, EC 2.3.1.54). Catalysed by formate C-acetyltransferase: AOT13_03325.
  Pyruvate => (S)-2-Acetolactate. (S)-2-Acetolactate + CO2 <=> 2 Pyruvate (R00226, EC 2.2.1.6). Catalysed by acetolactate synthase I/II/III large subunit: AOT13_05400, AOT13_17735; acetolactate synthase I/III small subunit: AOT13_17730.
  (R)-Acetoin <=> (R,R)-Butane-2,3-diol. (R,R)-Butane-2,3-diol + NAD+ <=> (R)-Acetoin + NADH + H+ (R02946, EC 1.1.1.4). Catalysed by (R,R)-butanediol dehydrogenase / meso-butanediol dehydrogenase / diacetyl reductase: AOT13_03670.
  Diacetyl => (R)-Acetoin. (R)-Acetoin + NAD+ <=> Diacetyl + NADH + H+ (R02855, EC 1.1.1.303). Catalysed by (R,R)-butanediol dehydrogenase / meso-butanediol dehydrogenase / diacetyl reductase: AOT13_03670.
  Pyruvate => Acetyl-CoA. 2 Reduced ferredoxin + Acetyl-CoA + CO2 + 2 H+ <=> 2 Oxidized ferredoxin + Pyruvate + CoA (R01196, EC 1.2.7.11). Catalysed by 2-oxoglutarate/2-oxoacid ferredoxin oxidoreductase subunit alpha: AOT13_09485; 2-oxoglutarate/2-oxoacid ferredoxin oxidoreductase subunit beta: AOT13_09490.
  Butanal => Butanoyl-CoA. Butanal + CoA + NAD+ <=> Butanoyl-CoA + NADH + H+ (R01172, EC 1.2.1.10). Catalysed by acetaldehyde dehydrogenase (acetylating): AOT13_06465; acetaldehyde dehydrogenase / alcohol dehydrogenase: AOT13_03315; acetaldehyde dehydrogenase: AOT13_12985, AOT13_14445.
  Butanoyl-CoA <=> Butanoylphosphate. Butanoyl-CoA + Orthophosphate <=> CoA + Butanoylphosphate (R01174, EC 2.3.1.19). Catalysed by phosphate butyryltransferase: AOT13_16360.
  Butanoyl-CoA => Crotonoyl-CoA. Butanoyl-CoA + FAD <=> FADH2 + Crotonoyl-CoA (R01175, EC 1.3.8.1). Catalysed by butyryl-CoA dehydrogenase: AOT13_03600.
  Butanoic acid <=> Butanoylphosphate. ATP + Butanoic acid <=> ADP + Butanoylphosphate (R01688, EC 2.7.2.7). Catalysed by butyrate kinase: AOT13_16350.
  Crotonoyl-CoA <=> (S)-3-Hydroxybutanoyl-CoA. (S)-3-Hydroxybutanoyl-CoA <=> Crotonoyl-CoA + H2O (R03026, EC 4.2.1.150, 4.2.1.17). Catalysed by enoyl-CoA hydratase: AOT13_14935; short-chain-enoyl-CoA hydratase: AOT13_13865, AOT13_14910.
  (S)-3-Hydroxybutanoyl-CoA <=> Acetoacetyl-CoA. (S)-3-Hydroxybutanoyl-CoA + NAD+ <=> Acetoacetyl-CoA + NADH + H+ (R01975, EC 1.1.1.35). Catalysed by 3-hydroxyacyl-CoA dehydrogenase: AOT13_00410.
  (S)-3-Hydroxybutanoyl-CoA <=> Acetoacetyl-CoA. (S)-3-Hydroxybutanoyl-CoA + NADP+ <=> Acetoacetyl-CoA + NADPH + H+ (R01976, EC 1.1.1.157). Catalysed by 3-hydroxybutyryl-CoA dehydrogenase: AOT13_03590, AOT13_09690, AOT13_11040, AOT13_14920.
  (R)-3-Hydroxybutanoyl-CoA <=> Crotonoyl-CoA. (R)-3-Hydroxybutanoyl-CoA <=> Crotonoyl-CoA + H2O (R03027, EC 4.2.1.55). Catalysed by 3-hydroxybutyryl-CoA dehydratase: AOT13_11670.
  Succinyl-CoA <=> Succinate. Succinyl-CoA + Acetate <=> Acetyl-CoA + Succinate (R10343, EC 2.8.3.18). Catalysed by succinyl-CoA:acetate CoA-transferase: AOT13_05775.
  meso-2,3-Butanediol <=> (S)-Acetoin. meso-2,3-Butanediol + NAD+ <=> (S)-Acetoin + NADH + H+ (R10504, EC 1.1.1.-). Catalysed by (R,R)-butanediol dehydrogenase / meso-butanediol dehydrogenase / diacetyl reductase: AOT13_03670.
